One subsystem of 55148.0 (lanl/friendlyNets), a genome-scale metabolic model of Deinococcus proteolyticus: 4 reactions and 2 genes.
The model file names no subsystems; reactions are grouped by the subsystem or pathway that their identifiers have in BiGG, VMH, KEGG or MetaCyc, so a group may be only a fragment of its pathway.

reaction | equation | compartment | EC | gene rule | PMID
sn-Glycerol-3-phosphate:NADP+ 2-oxidoreductase | NADP + Glycerol-3-phosphate ⇌ NADPH + H+ + Glycerone-phosphate | cytosol | 1.1.1.94 | ADY26948.1 | -
sn-Glycerol-3-phosphate:NAD+ 2-oxidoreductase | NAD + Glycerol-3-phosphate ⇌ NADH + H+ + Glycerone-phosphate | cytosol | 1.1.1.8, 1.1.1.94 | ADY26948.1 | -
sn-Glycerol-3-phosphate:(acceptor) 2-oxidoreductase | FAD + H+ + Glycerol-3-phosphate ⇌ Glycerone-phosphate + FADH2 | cytosol | 1.1.5.3, 1.1.99.5 | ADY26258.1 | -
CTP:sn-glycerol-3-phosphate cytidylyltransferase | CTP + Glycerol-3-phosphate → PPi + CDPglycerol | cytosol | 2.7.7.39 | - | -

Genes: ADY26948.1, ADY26258.1

Subsystem: Glycerophospholipid metabolism